META-1 (Salb-GEM): streptomycin biosynthesis
Organism: Streptomyces albus J1074
3 reactions and 5 genes.

reaction | equation | compartment | EC | gene rule | PMID
PHOSPHOGLUCMUT-RXN: phosphoglucomutase;alpha-phosphoglucomutase | alpha-D-glucopyranose 1-phosphate <-> D-glucose-6-phosphate | system | 5.4.2.2 | AGI90346.1 or AGI91888.1 | -
STREPTOMYCIN-6-KINASE-RXN: streptomycin 6-kinase | ATP + streptomycin -> ADP + streptomycin 6-phosphate + H+ | system | 2.7.1.72 | AGI88802.1 or AGI92130.1 | -
MYO-INOSITOL-2-DEHYDROGENASE-RXN: myo-inositol 2-dehydrogenase | myo-inositol + NAD+ <-> scyllo-inosose + NADH + H+ | system | 1.1.1.18 | AGI86960.1 | 20133360

Genes: AGI90346.1, AGI91888.1, AGI88802.1, AGI92130.1, AGI86960.1